One subsystem of ecModel (SysBioChalmers/EnzymeConstrained_humanModels), a genome-scale metabolic model of Homo sapiens: 3225 reactions and 348 genes (part 11 of 16).
The model file names no subsystems; reactions are grouped by the subsystem or pathway that their identifiers have in BiGG, VMH, KEGG or MetaCyc, so a group may be only a fragment of its pathway.

- 10,13,16,19-docosatetraenoic acid [cytosol] + ATP [cytosol] + H2O [cytosol] => 10,13,16,19-docosatetraenoic acid [extracellular] + ADP [cytosol] + Pi [cytosol]. HMR 0391, encoded by ABCA1.
- 10,13,16,19-docosatetraenoic acid => pmet_HMR_0388 in the extracellular. (arm), encoded by SLC27A6 or FABP3 or SLC27A1 or CD36 or SLC27A3 or FABP2 or FABP1 or FABP7 or FABP5 or SLC27A4 or FABP6 or FABP4 or FABP9.
- 12,15,18,21-tetracosatetraenoic acid [cytosol] + ATP [cytosol] + H2O [cytosol] => 12,15,18,21-tetracosatetraenoic acid [extracellular] + ADP [cytosol] + Pi [cytosol]. HMR 0395, encoded by ABCA1.
- 12,15,18,21-tetracosatetraenoic acid => pmet_HMR_0392 in the extracellular. (arm), encoded by SLC27A6 or FABP3 or SLC27A1 or CD36 or SLC27A3 or FABP2 or FABP1 or FABP7 or FABP5 or SLC27A4 or FABP6 or FABP4 or FABP9.
- ATP [cytosol] + H2O [cytosol] + linoleate [cytosol] => ADP [cytosol] + linoleate [extracellular] + Pi [cytosol]. HMR_0399, encoded by ABCA1.
- linoleate => pmet_HMR_0396 in the extracellular. (arm), encoded by SLC27A6 or FABP3 or SLC27A1 or CD36 or SLC27A3 or FABP2 or FABP1 or FABP7 or FABP5 or SLC27A4 or FABP6 or FABP4 or FABP9.
- ATP [cytosol] + CoA [cytosol] + linoleate [extracellular] + 4.62963e-05 prot_Q6P1M0 [extracellular] => AMP [cytosol] + linoleoyl-CoA [cytosol] + PPi [cytosol]. Uptake of Linoleic Acid (No1), encoded by SLC27A4.
- ATP [cytosol] + gamma-linolenate [cytosol] + H2O [cytosol] => ADP [cytosol] + gamma-linolenate [extracellular] + Pi [cytosol]. HMR_0403, encoded by ABCA1.
- gamma-linolenate => pmet_HMR_0400 in the extracellular. (arm), encoded by SLC27A6 or FABP3 or SLC27A1 or CD36 or SLC27A3 or FABP2 or FABP1 or FABP7 or FABP5 or SLC27A4 or FABP6 or FABP4 or FABP9.
- ATP [cytosol] + dihomo-gamma-linolenate [cytosol] + H2O [cytosol] => ADP [cytosol] + dihomo-gamma-linolenate [extracellular] + Pi [cytosol]. HMR_0407, encoded by ABCA1.
- dihomo-gamma-linolenate => pmet_HMR_0404 in the extracellular. (arm), encoded by SLC27A6 or FABP3 or SLC27A1 or CD36 or SLC27A3 or FABP2 or FABP1 or FABP7 or FABP5 or SLC27A4 or FABP6 or FABP4 or FABP9.
- adrenic acid [cytosol] + ATP [cytosol] + H2O [cytosol] => ADP [cytosol] + adrenic acid [extracellular] + Pi [cytosol]. HMR 0415, encoded by ABCA1.
- adrenic acid => pmet_HMR_0412 in the extracellular. (arm), encoded by SLC27A6 or FABP3 or SLC27A1 or CD36 or SLC27A3 or FABP2 or FABP1 or FABP7 or FABP5 or SLC27A4 or FABP6 or FABP4 or FABP9.
- adrenic acid + Na+ => pmet_HMR_8944 in the extracellular. (arm), encoded by SLC27A6 or SLC27A1 or SLC27A3 or SLC27A4.
- adrenic acid + Na+ => pmet_FATP6t_REV in the extracellular. Fatty Acid Electroneutral Transport (reversible) (arm), encoded by SLC27A5 or SLC27A2.
- (9Z,12Z,15Z,18Z)-TTA [cytosol] + ATP [cytosol] + H2O [cytosol] => (9Z,12Z,15Z,18Z)-TTA [extracellular] + ADP [cytosol] + Pi [cytosol]. HMR 0419, encoded by ABCA1.
- (9Z,12Z,15Z,18Z)-TTA => pmet_HMR_0416 in the extracellular. (arm), encoded by SLC27A6 or FABP3 or SLC27A1 or CD36 or SLC27A3 or FABP2 or FABP1 or FABP7 or FABP5 or SLC27A4 or FABP6 or FABP4 or FABP9.
- (6Z,9Z,12Z,15Z,18Z)-TPA [cytosol] + ATP [cytosol] + H2O [cytosol] => (6Z,9Z,12Z,15Z,18Z)-TPA [extracellular] + ADP [cytosol] + Pi [cytosol]. HMR 0423, encoded by ABCA1.
- (6Z,9Z,12Z,15Z,18Z)-TPA => pmet_HMR_0420 in the extracellular. (arm), encoded by SLC27A6 or FABP3 or SLC27A1 or CD36 or SLC27A3 or FABP2 or FABP1 or FABP7 or FABP5 or SLC27A4 or FABP6 or FABP4 or FABP9.
- (4Z,7Z,10Z,13Z,16Z)-DPA [cytosol] + ATP [cytosol] + H2O [cytosol] => (4Z,7Z,10Z,13Z,16Z)-DPA [extracellular] + ADP [cytosol] + Pi [cytosol]. HMR 0427, encoded by ABCA1.
- (4Z,7Z,10Z,13Z,16Z)-DPA => pmet_HMR_0424 in the extracellular. (arm), encoded by SLC27A6 or FABP3 or SLC27A1 or CD36 or SLC27A3 or FABP2 or FABP1 or FABP7 or FABP5 or SLC27A4 or FABP6 or FABP4 or FABP9.
- (11Z,14Z)-eicosadienoic acid [cytosol] + ATP [cytosol] + H2O [cytosol] => (11Z,14Z)-eicosadienoic acid [extracellular] + ADP [cytosol] + Pi [cytosol]. HMR 0431, encoded by ABCA1.
- (11Z,14Z)-eicosadienoic acid => pmet_HMR_0428 in the extracellular. (arm), encoded by SLC27A6 or FABP3 or SLC27A1 or CD36 or SLC27A3 or FABP2 or FABP1 or FABP7 or FABP5 or SLC27A4 or FABP6 or FABP4 or FABP9.
- (13Z,16Z)-docosadienoic acid [cytosol] + ATP [cytosol] + H2O [cytosol] => (13Z,16Z)-docosadienoic acid [extracellular] + ADP [cytosol] + Pi [cytosol]. HMR 0435, encoded by ABCA1.
- (13Z,16Z)-docosadienoic acid => pmet_HMR_0432 in the extracellular. (arm), encoded by SLC27A6 or FABP3 or SLC27A1 or CD36 or SLC27A3 or FABP2 or FABP1 or FABP7 or FABP5 or SLC27A4 or FABP6 or FABP4 or FABP9.
- 10,13,16-docosatriynoic acid [cytosol] + ATP [cytosol] + H2O [cytosol] => 10,13,16-docosatriynoic acid [extracellular] + ADP [cytosol] + Pi [cytosol]. HMR 0439, encoded by ABCA1.
- 10,13,16-docosatriynoic acid => pmet_HMR_0436 in the extracellular. (arm), encoded by SLC27A6 or FABP3 or SLC27A1 or CD36 or SLC27A3 or FABP2 or FABP1 or FABP7 or FABP5 or SLC27A4 or FABP6 or FABP4 or FABP9.
- phytanic acid [extracellular] => phytanic acid [cytosol]. HMR_0440, no gene assigned.
- D-lactate [extracellular] + H+ [extracellular] => D-lactate [cytosol] + H+ [cytosol]. HMR_3858, encoded by SLC16A8 or SLC16A6 or SLC16A7 or SLC16A3 or SLC16A1 or SLC16A4 or SLC16A5.
- Na+ [extracellular] + pantothenate [extracellular] => Na+ [cytosol] + pantothenate [cytosol]. HMR_4721, encoded by SLC5A6.
- NH3 [cytosol] => NH3 [extracellular]. HMR_4873, encoded by RHAG.
- H2O [cytosol] => H2O [extracellular]. HMR_4885, encoded by AQP6 or SLC5A1 or AQP8 or AQP10 or AQP5 or AQP7 or AQP3 or AQP2 or AQP4 or AQP1.
- 3 Na+ [extracellular] + Pi [extracellular] => 3 Na+ [cytosol] + Pi [cytosol]. HMR_4910, encoded by SLC17A3 or SLC17A4 or SLC34A2.
- 3 Na+ [extracellular] + 2 Pi [extracellular] => 3 Na+ [cytosol] + 2 Pi [cytosol]. HMR_4911, encoded by SLC20A1 or SLC20A2.
- 2 Na+ [extracellular] + Pi [extracellular] => 2 Na+ [cytosol] + Pi [cytosol]. HMR_4912, encoded by SLC20A1 or SLC20A2 or SLC34A3.
- 3 Na+ [extracellular] + succinate [extracellular] => 3 Na+ [cytosol] + succinate [cytosol]. HMR_4938, encoded by SLC13A3.
- 2 Na+ [extracellular] + succinate [extracellular] => 2 Na+ [cytosol] + succinate [cytosol]. HMR_4939, encoded by SLC13A2.
- glucosamine [extracellular] => glucosamine [cytosol]. HMR_4996, encoded by SLC2A1 or SLC2A4.
- ascorbate [extracellular] + Na+ [extracellular] => ascorbate [cytosol] + Na+ [cytosol]. HMR_5021, encoded by SLC23A2 or SLC23A1.
- NH4+ [cytosol] => NH4+ [extracellular]. HMR_5023, encoded by RHAG.
- LDL remnant [extracellular] => LDL remnant [lysosome]. HMR_5237, no gene assigned.
- VLDL remnant [extracellular] => VLDL remnant [lysosome]. HMR_5241, encoded by LDLR.
- chylomicron remnant [extracellular] => chylomicron remnant [lysosome]. HMR_5246, encoded by LDLR.
- ATP [cytosol] => ATP [extracellular]. HMR_5303, encoded by ATP1A2 or ATP1A3 or ATP1B2 or ATP1A4 or ATP1A1.
- aspartate [extracellular] + Na+ [extracellular] => aspartate [cytosol] + Na+ [cytosol]. HMR_5328, encoded by SLC1A3 or SLC1A6 or SLC1A1 or SLC1A2 or SLC25A20.
- H+ [extracellular] + Pi [extracellular] => H+ [cytosol] + Pi [cytosol]. HMR_5413, encoded by SLC20A1 or SLC20A2.
- H+ [cytosol] + Na+ [extracellular] => H+ [extracellular] + Na+ [cytosol]. HMR_5430, encoded by SLC9A3 or SLC9A1 or SLC9A2 or SLC9A5 or SLC9A4 or SLC9A9.
- aspartate [extracellular] + H+ [extracellular] + K+ [cytosol] + 3 Na+ [extracellular] => aspartate [cytosol] + H+ [cytosol] + K+ [extracellular] + 3 Na+ [cytosol]. HMR_5447, encoded by SLC1A3 or SLC1A6 or SLC1A1 or SLC1A2 or SLC1A7.
- 2 Na+ [extracellular] + taurine [extracellular] => 2 Na+ [cytosol] + taurine [cytosol]. HMR_5451, encoded by SLC6A6.
- citrate [extracellular] + Na+ [extracellular] => citrate [cytosol] + Na+ [cytosol]. HMR_5994, encoded by SLC13A2 or SLC13A5.
- citrate [extracellular] + 2 Na+ [extracellular] => citrate [cytosol] + 2 Na+ [cytosol]. HMR_5995, encoded by SLC13A2.
- citrate [extracellular] + 3 Na+ [extracellular] => citrate [cytosol] + 3 Na+ [cytosol]. HMR_5996, encoded by SLC7A6 or SLC13A3.
- citrate [extracellular] + 4 Na+ [extracellular] => citrate [cytosol] + 4 Na+ [cytosol]. HMR_5997, encoded by SLC13A5.
- ascorbate [extracellular] + 2 Na+ [extracellular] => ascorbate [cytosol] + 2 Na+ [cytosol]. HMR_6275, encoded by SLC23A2 or SLC23A1.
- ATP [cytosol] + H2O [cytosol] + lipoic acid [extracellular] + 2 Na+ [extracellular] => ADP [cytosol] + lipoic acid [cytosol] + 2 Na+ [cytosol] + Pi [cytosol]. HMR_6406, encoded by SLC5A6.
- gamma-tocotrienol [extracellular] => gamma-tocotrienol [cytosol]. HMR_6439, no gene assigned.
- benzo[a]pyrene [extracellular] => benzo[a]pyrene [cytosol]. HMR_7109, no gene assigned.
- naphthalene [extracellular] => naphthalene [cytosol]. HMR_7111, no gene assigned.
- aflatoxin B1 [extracellular] => aflatoxin B1 [cytosol]. HMR_7113, no gene assigned.
- trichloroethene [extracellular] => trichloroethene [cytosol]. HMR_7115, no gene assigned.
- bromobenzene [extracellular] => bromobenzene [cytosol]. HMR_7117, no gene assigned.
- 7,12-dimethylbenz[a]anthracene [extracellular] => 7,12-dimethylbenz[a]anthracene [cytosol]. HMR_7119, no gene assigned.
- 4-(n-nitrosomethylamino)-1-(3-pyridyl)-1-butanone [extracellular] => 4-(n-nitrosomethylamino)-1-(3-pyridyl)-1-butanone [cytosol]. HMR_7121, no gene assigned.
- 1-nitronaphthalene [extracellular] => 1-nitronaphthalene [cytosol]. HMR_7123, no gene assigned.
- 1,1-dichloroethylene [extracellular] => 1,1-dichloroethylene [cytosol]. HMR_7125, no gene assigned.
- 1,2-dibromoethane [extracellular] => 1,2-dibromoethane [cytosol]. HMR_7127, no gene assigned.
- heparan sulfate proteoglycan [Golgi apparatus] => heparan sulfate proteoglycan [extracellular]. HMR_7223, no gene assigned.
- chondroitin sulfate A (GalNAc4S-GlcA) proteoglycan [Golgi apparatus] => chondroitin sulfate A (GalNAc4S-GlcA) proteoglycan [extracellular]. HMR_7499, encoded by SLC29A2.
- 3 5-hydroxy-L-tryptophan [cytosol] + 2 ATP [cytosol] + 2 H2O [cytosol] => 3 5-hydroxy-L-tryptophan [extracellular] + 2 ADP [cytosol] + 2 Pi [cytosol]. HMR_7634, encoded by SLC18A1 or SLC18A2.
- D-aspartate [extracellular] + H+ [extracellular] + K+ [cytosol] + 3 Na+ [extracellular] => D-aspartate [cytosol] + H+ [cytosol] + K+ [extracellular] + 3 Na+ [cytosol]. HMR_7639, encoded by SLC1A3 or SLC1A6 or SLC1A1 or SLC1A2 or SLC1A7.
- biotin [extracellular] + H+ [extracellular] => biotin [cytosol] + H+ [cytosol]. HMR_7666, encoded by SLC16A1.
- ATP [cytosol] + biotin [extracellular] + H2O [cytosol] + 2 Na+ [extracellular] => ADP [cytosol] + biotin [cytosol] + 2 Na+ [cytosol] + Pi [cytosol]. HMR_7667, encoded by SLC5A6.
- cys-gly [extracellular] + 2 H+ [extracellular] => cys-gly [cytosol] + 2 H+ [cytosol]. HMR_7680, encoded by SLC15A1 or SLC15A2.
- ATP [cytosol] + cAMP [cytosol] + H2O [cytosol] => ADP [cytosol] + cAMP [extracellular] + Pi [cytosol]. HMR_7691, encoded by ABCC5 or ABCC4.
- ATP [cytosol] + cGMP [cytosol] + H2O [cytosol] => ADP [cytosol] + cGMP [extracellular] + Pi [cytosol]. HMR_7692, encoded by ABCC5 or ABCC4.
- Na+ [extracellular] + selenate [extracellular] => Na+ [cytosol] + selenate [cytosol]. HMR_7904, encoded by SLC13A1.
- ATP [cytosol] + estrone-glucuronide [cytosol] + H2O [cytosol] => ADP [cytosol] + estrone-glucuronide [extracellular] + Pi [cytosol]. HMR_7964, encoded by ABCC3.
- androsterone-glucuronide [cytosol] + ATP [cytosol] + H2O [cytosol] => ADP [cytosol] + androsterone-glucuronide [extracellular] + Pi [cytosol]. HMR_7967, encoded by ABCC1.
- ATP [cytosol] + etiocholan-3alpha-ol-17-one 3-glucuronide [cytosol] + H2O [cytosol] => ADP [cytosol] + etiocholan-3alpha-ol-17-one 3-glucuronide [extracellular] + Pi [cytosol]. HMR_7982, encoded by ABCC1.
- 16-glucuronide-estriol [cytosol] + ATP [cytosol] + H2O [cytosol] => 16-glucuronide-estriol [extracellular] + ADP [cytosol] + Pi [cytosol]. HMR_7986, encoded by ABCC1.
- 5alpha-dihydrotestosterone-glucuronide [cytosol] + ATP [cytosol] + H2O [cytosol] => 5alpha-dihydrotestosterone-glucuronide [extracellular] + ADP [cytosol] + Pi [cytosol]. HMR_7990, encoded by ABCC1.
- acetone [extracellular] + H+ [extracellular] => acetone [cytosol] + H+ [cytosol]. HMR_8364, encoded by SLC16A7 or SLC16A3 or SLC16A1.
- creatine [extracellular] + 2 Na+ [extracellular] => creatine [cytosol] + 2 Na+ [cytosol]. HMR_8429, encoded by SLC6A8.
- aquacob(III)alamin [extracellular] => aquacob(III)alamin [cytosol]. HMR_8612, no gene assigned.
- D-tagatose [extracellular] => D-tagatose [cytosol]. HMR_8760, no gene assigned.
- ATP [cytosol] + H2O [cytosol] + testosterone glucuronide [cytosol] => ADP [cytosol] + Pi [cytosol] + testosterone glucuronide [extracellular]. HMR_8850, encoded by ABCC1.
- Na+ [extracellular] + NH3 [cytosol] => Na+ [cytosol] + NH3 [extracellular]. HMR_8925, encoded by SLC9A3 or SLC9A1 or SLC9A2.
- ATP [cytosol] + H2O [cytosol] + 2 Na+ [extracellular] + pantothenate [extracellular] => ADP [cytosol] + 2 Na+ [cytosol] + pantothenate [cytosol] + Pi [cytosol]. HMR_8930, encoded by SLC5A6.
- 2 Na+ [extracellular] + pantothenate [extracellular] => 2 Na+ [cytosol] + pantothenate [cytosol]. HMR_9607, encoded by SLC5A6.
- lipoic acid [extracellular] + 2 Na+ [extracellular] => lipoic acid [cytosol] + 2 Na+ [cytosol]. HMR 9608, encoded by SLC5A6.
- biotin [extracellular] + 2 Na+ [extracellular] => biotin [cytosol] + 2 Na+ [cytosol]. HMR 9609, encoded by SLC5A6.
- Na+ [extracellular] + succinate [extracellular] => Na+ [cytosol] + succinate [cytosol]. Na+/succinate symporter, encoded by SLC13A2.
- creatinine [extracellular] + H+ [extracellular] => creatinine [cytosol] + H+ [cytosol]. HMR 9619, encoded by SLC47A1 or SLC47A2.
- 5alpha-dihydrotestosterone-glucuronide [cytosol] + ATP [cytosol] + H2O [cytosol] => 5alpha-dihydrotestosterone-glucuronide [extracellular] + ADP [cytosol] + H+ [cytosol] + Pi [cytosol]. Glucuronidated Compound Transport, encoded by ABCC1.
- 5-hydroxy-L-tryptophan [cytosol] + ATP [cytosol] + H2O [cytosol] => 5-hydroxy-L-tryptophan [extracellular] + ADP [cytosol] + H+ [cytosol] + Pi [cytosol]. 5-Hydroxy-L-Tryptophan Secretion via Secretory Vesicle (ATP Driven) (EC 1.13.11.52), encoded by SLC18A1 or SLC18A2.
- ATP [cytosol] + etiocholan-3alpha-ol-17-one 3-glucuronide [cytosol] + H2O [cytosol] => ADP [cytosol] + etiocholan-3alpha-ol-17-one 3-glucuronide [extracellular] + H+ [cytosol] + Pi [cytosol]. Glucuronidated Compound Transport (EC 2.6.1.44), encoded by ABCC1.
- androsterone-glucuronide [cytosol] + ATP [cytosol] + H2O [cytosol] => ADP [cytosol] + androsterone-glucuronide [extracellular] + H+ [cytosol] + Pi [cytosol]. Glucuronidated Compound Transport (EC 3.2.1.1), encoded by ABCC1.
- alpha-tocotrienol [extracellular] => alpha-tocotrienol [cytosol]. Alpha-Tocotrienol (Vit. E) Transport (EC 3.6.3.14), no gene assigned.
- ATP [cytosol] + biotin [extracellular] + H2O [cytosol] + Na+ [extracellular] => ADP [cytosol] + biotin [cytosol] + H+ [cytosol] + Na+ [cytosol] + Pi [cytosol]. Biotin Transport via Sodium Symport, encoded by SLC5A6.
- biotin [extracellular] + H+ [cytosol] => biotin [cytosol] + H+ [extracellular]. Biotin Uptake (Antiport), encoded by SLC19A3.
- 16-glucuronide-estriol [cytosol] + ATP [cytosol] + H2O [cytosol] => 16-glucuronide-estriol [extracellular] + ADP [cytosol] + H+ [cytosol] + Pi [cytosol]. Glucuronidated Compound Transport (EC 2.7.7.14), encoded by ABCC1.
- ATP [cytosol] + estrone-glucuronide [cytosol] + H2O [cytosol] => ADP [cytosol] + estrone-glucuronide [extracellular] + H+ [cytosol] + Pi [cytosol]. ABC Transporter, encoded by ABCC3.
- ATP [cytosol] + H2O [cytosol] + lipoic acid [extracellular] + Na+ [extracellular] => ADP [cytosol] + H+ [cytosol] + lipoic acid [cytosol] + Na+ [cytosol] + Pi [cytosol]. Transport of Lipoate  via Sodium Symport, encoded by SLC5A6.
- Na+ [extracellular] => Na+ [cytosol]. Sodium Transport (Uniport), encoded by SLC5A1 or SLC5A5 or SLC5A3.
- Na+ [cytosol] + NH4+ [extracellular] => Na+ [extracellular] + NH4+ [cytosol]. Sodium/Ammonium Proton Antiporter, encoded by SLC9A3 or SLC9A1 or SLC9A2.
- H+ [extracellular] + NH4+ [cytosol] => H+ [cytosol] + NH4+ [extracellular]. Transport of Ammonium ion via Proton Antiport (EC 2.7.4.6), encoded by RHAG or RHBG.
- ATP [cytosol] + H2O [cytosol] + Na+ [extracellular] + pantothenate [extracellular] => ADP [cytosol] + H+ [cytosol] + Na+ [cytosol] + pantothenate [cytosol] + Pi [cytosol]. Pantothenate Sodium Symporter Ii, encoded by SLC5A6.
- 3 H2O [extracellular] + thiamin-PPP [cytosol] => 3 H2O [cytosol] + thiamin-PPP [extracellular]. Thiamine Triphosphate Transport in via Anion Antiport, encoded by SLC19A1.
- ATP [cytosol] + H2O [cytosol] + testosterone glucuronide [cytosol] => ADP [cytosol] + H+ [cytosol] + Pi [cytosol] + testosterone glucuronide [extracellular]. Glucuronidated Compound Transport (EC 1.8.1.9), encoded by ABCC1.
- ATP [endoplasmic reticulum] + bilirubin-bisglucuronoside [endoplasmic reticulum] + H2O [endoplasmic reticulum] => ADP [endoplasmic reticulum] + bilirubin-bisglucuronoside [extracellular] + H+ [endoplasmic reticulum] + Pi [endoplasmic reticulum]. ATP-Binding Cassette (ABC) Tcdb:3.A.1.208.9 (EC 1.14.13.70), encoded by ABCC3.
- ATP [endoplasmic reticulum] + cholesterol [endoplasmic reticulum] + H2O [endoplasmic reticulum] => ADP [endoplasmic reticulum] + cholesterol [extracellular] + H+ [endoplasmic reticulum] + Pi [endoplasmic reticulum]. ATP-Binding Cassette (ABC) Tcdb:3.A.1.204.5, encoded by ABCG5 or ABCG8.
- cholesterol [extracellular] => cholesterol [cytosol]. (reversible), encoded by NPC1L1.
- cholesterol [cytosol] => cholesterol [extracellular]. HMR_0018, encoded by NPC1L1.
- ATP [cytosol] + cholesterol [cytosol] + H2O [cytosol] => ADP [cytosol] + cholesterol [extracellular] + Pi [cytosol]. HMR_1911, encoded by ABCG5 or ABCG8 or ABCG1 or ABCA1.
- ATP [cytosol] + cholesterol [cytosol] + H2O [cytosol] => ADP [cytosol] + cholesterol [extracellular] + H+ [cytosol] + Pi [cytosol]. Cholesterol Efflux (ATP Depedent), encoded by ABCG5 or ABCG8 or ABCA1.
- cholesterol [cytosol] + PAPS [cytosol] + 0.0213675 prot_O00204 [extracellular] => cholesterol-sulfate [cytosol] + PAP [cytosol]. (No1), encoded by SULT2B1.
- ATP [cytosol] + H2O [cytosol] + taurochenodeoxycholate [cytosol] => ADP [cytosol] + H+ [cytosol] + Pi [cytosol] + taurochenodeoxycholate [extracellular]. ATP-Binding Cassette (ABC) Tcdb:3.A.1.201.2, encoded by ABCB11.
- ATP [cytosol] + H2O [cytosol] + palmitate [cytosol] => ADP [cytosol] + H+ [cytosol] + palmitate [extracellular] + Pi [cytosol]. ATP-Binding Cassette (ABC) Tcdb:3.A.1.211.1 (EC 1.3.3.6), encoded by ABCA1.
- ATP [cytosol] + H2O [cytosol] + stearidonic acid [cytosol] => ADP [cytosol] + H+ [cytosol] + Pi [cytosol] + stearidonic acid [extracellular]. ATP-Binding Cassette (ABC) Tcdb:3.A.1.211.1 (EC 1.3.3.6), encoded by ABCA1.
- ATP [cytosol] + H2O [cytosol] + linoleate [cytosol] => ADP [cytosol] + H+ [cytosol] + linoleate [extracellular] + Pi [cytosol]. ATP-Binding Cassette (ABC) Tcdb:3.A.1.211.1 (EC 1.3.3.6), encoded by ABCA1.
- ATP [cytosol] + elaidate [cytosol] + H2O [cytosol] => ADP [cytosol] + elaidate [extracellular] + H+ [cytosol] + Pi [cytosol]. ATP-Binding Cassette (ABC) Tcdb:3.A.1.211.1 (EC 1.3.3.6), encoded by ABCA1.
- ATP [cytosol] + gamma-linolenate [cytosol] + H2O [cytosol] => ADP [cytosol] + gamma-linolenate [extracellular] + H+ [cytosol] + Pi [cytosol]. ATP-Binding Cassette (ABC) Tcdb:3.A.1.211.1, encoded by ABCA1.
- ATP [cytosol] + H2O [cytosol] + linolenate [cytosol] => ADP [cytosol] + H+ [cytosol] + linolenate [extracellular] + Pi [cytosol]. ATP-Binding Cassette (ABC) Tcdb:3.A.1.211.1, encoded by ABCA1.
- ATP [cytosol] + H2O [cytosol] + lignocerate [cytosol] => ADP [cytosol] + H+ [cytosol] + lignocerate [extracellular] + Pi [cytosol]. ATP-Binding Cassette (ABC) Tcdb:3.A.1.211.1, encoded by ABCA1.
- ATP [cytosol] + H2O [cytosol] + palmitolate [cytosol] => ADP [cytosol] + H+ [cytosol] + palmitolate [extracellular] + Pi [cytosol]. ATP-Binding Cassette (ABC) Tcdb:3.A.1.211.1, encoded by ABCA1.
- ATP [cytosol] + dihomo-gamma-linolenate [cytosol] + H2O [cytosol] => ADP [cytosol] + dihomo-gamma-linolenate [extracellular] + H+ [cytosol] + Pi [cytosol]. ATP-Binding Cassette (ABC) Tcdb:3.A.1.211.1 (EC 1.3.1.27), encoded by ABCA1.
- ATP [cytosol] + decanoic acid [cytosol] + H2O [cytosol] => ADP [cytosol] + decanoic acid [extracellular] + H+ [cytosol] + Pi [cytosol]. ATP-Binding Cassette (ABC) Tcdb:3.A.1.211.1 (EC 1.3.1.27), encoded by ABCA1.
- decanoic acid => pmet_HMR_0179 in the extracellular. (arm), encoded by SLC27A6 or FABP3 or SLC27A1 or CD36 or SLC27A3 or FABP2 or FABP1 or FABP7 or FABP5 or SLC27A4 or FABP6 or FABP4 or FABP9.
- ATP [cytosol] + H2O [cytosol] + myristic acid [cytosol] => ADP [cytosol] + H+ [cytosol] + myristic acid [extracellular] + Pi [cytosol]. ATP-Binding Cassette (ABC) Tcdb:3.A.1.211.1 (EC 2.3.1.86), encoded by ABCA1.
- 1.5 Na+ [extracellular] + Pi [extracellular] => 1.5 Na+ [cytosol] + Pi [cytosol]. Phosphate Transport In/Out via Na+ Symporter, encoded by SLC20A1 or SLC20A2.
- H+ [extracellular] + D-Alanyl-D-Alanine [extracellular] => H+ [cytosol] + D-Alanyl-D-Alanine [cytosol]. Transport of Alanylalanine by the Apical Pept1 Amino Acid Transporters, encoded by SLC15A1.
- H2O + D-Alanyl-D-Alanine => pmet_ALAALACNc in the cytosol. Hydrolysis of Alanylalanine (arm), encoded by CNDP2 or CNDP1.
- ascorbate [extracellular] + ATP [cytosol] + H2O [cytosol] + 2 Na+ [extracellular] => ADP [cytosol] + ascorbate [cytosol] + H+ [cytosol] + 2 Na+ [cytosol] + Pi [cytosol]. Transport of L-Ascorbate by Svct1 Or Svct2 Transporter, encoded by SLC23A2 or SLC23A1.
- Glycyl-Glycine [extracellular] => Glycyl-Glycine [cytosol]. Transport of Glycyl-Glycine by the Apical Pept1 Amino Acid Transporters, encoded by SLC15A1.
- H2O + Glycyl-Glycine => pmet_GLYGLYCNc in the cytosol. Hydrolysis of Glycylycine for Uptake (arm), encoded by CNDP2 or CNDP1.
- H+ [extracellular] + Glycyl-Phenylalanine [extracellular] => H+ [cytosol] + Glycyl-Phenylalanine [cytosol]. Transport of Glycylphenylalanine by the Apical Pept1 Amino Acid Transporters, encoded by SLC15A1.
- H+ [extracellular] + Glycylproline [extracellular] => H+ [cytosol] + Glycylproline [cytosol]. Transport of Glycylproline by the Apical Pept1 Amino Acid Transporters, encoded by SLC15A1.
- H+ [extracellular] + Glycylsarcosine [extracellular] => H+ [cytosol] + Glycylsarcosine [cytosol]. Transport of Glycylsarcosine by the Apical Pept1 Amino Acid Transporters, encoded by SLC15A1.
- H+ [extracellular] + Leucyl-Glycine [extracellular] => H+ [cytosol] + Leucyl-Glycine [cytosol]. Transport of Leucylglycine by the Apical Pept1 Amino Acid Transporters, encoded by SLC15A1.
- H+ [extracellular] + Leucylleucine [extracellular] => H+ [cytosol] + Leucylleucine [cytosol]. Transport of Leucylleucine by the Apical Pept1 Amino Acid Transporters, encoded by SLC15A1.
- H+ [extracellular] + nicotinate [extracellular] => H+ [cytosol] + nicotinate [cytosol]. Transport of Nicotinate, encoded by SLC22A13.
- H+ [extracellular] + L-Prolinylglycine [extracellular] => H+ [cytosol] + L-Prolinylglycine [cytosol]. Transport of Prolylglycine by the Apical Pept1 Amino Acid Transporters, encoded by SLC15A1.
- H+ [extracellular] + taurine [extracellular] => H+ [cytosol] + taurine [cytosol]. Transport of Taurine by Pat1, encoded by SLC36A1.
- ATP [cytosol] + biotin [extracellular] + H2O [cytosol] + 2 Na+ [extracellular] => ADP [cytosol] + biotin [cytosol] + H+ [cytosol] + 2 Na+ [cytosol] + Pi [cytosol]. Biotin Transport via Sodium Symport, encoded by SLC5A6.
- Fe3+ [cytosol] => Fe3+ [extracellular]. Transport of Ferrous Iron into Blood, encoded by SLC40A1.
- Fe3+ => pmet_HMR_9196 in the extracellular. (arm), encoded by HEPH or SLC40A1.
- ATP [cytosol] + H2O [cytosol] + 2 Na+ [extracellular] + pantothenate [extracellular] => ADP [cytosol] + H+ [cytosol] + 2 Na+ [cytosol] + pantothenate [cytosol] + Pi [cytosol]. Pantothenate Sodium Symporter Ii, encoded by SLC5A6.
- ATP [cytosol] + H2O [cytosol] + PG-CL pool [cytosol] => ADP [cytosol] + H+ [cytosol] + Pi [cytosol] + PG-CL pool [extracellular]. Phosphatidylglycerol Transport by ABCa3, encoded by ABCA3.
- ATP [cytosol] + H2O [cytosol] + PS-LD pool [cytosol] => ADP [cytosol] + H+ [cytosol] + Pi [cytosol] + PS-LD pool [extracellular]. Phosphatidylserine Transport by ABCa1, encoded by ABCA1.
- ATP [cytosol] + H2O [cytosol] + PS-LD pool [extracellular] => pmet_PSFLIP [cytosol]. Phosphatidylserine Flippase (arm), encoded by ATP8A1 or ATP10A.
- ATP [cytosol] + H2O [cytosol] + retinal [extracellular] => ADP [cytosol] + H+ [cytosol] + Pi [cytosol] + retinal [cytosol]. Vitamin Transport by ABCa4, encoded by ABCA4.
- ATP [cytosol] + cAMP [cytosol] + H2O [cytosol] => ADP [cytosol] + cAMP [extracellular] + H+ [cytosol] + Pi [cytosol]. CAMP Transport (ATP-Dependent), encoded by ABCC5 or ABCC11 or ABCC4.
- ATP [cytosol] + cGMP [cytosol] + H2O [cytosol] => ADP [cytosol] + cGMP [extracellular] + H+ [cytosol] + Pi [cytosol]. CGMP Transport (ATP-Dependent), encoded by ABCC5 or ABCC11 or ABCC4.
- calcidiol [extracellular] => calcidiol [cytosol]. Vitamin D Transport by Magalin And Cubulin, encoded by LRP2 or CUBN or GC.
- Na+ [cytosol] + O-propanoylcarnitine [cytosol] => Na+ [extracellular] + O-propanoylcarnitine [extracellular]. Transport of O-Propanoylcarnitine, encoded by SLC22A5.
- (6Z,9Z)-octadecadienoylcarnitine [cytosol] + Na+ [cytosol] => Na+ [extracellular] + (6Z,9Z)-octadecadienoylcarnitine [extracellular]. Transport of 6Z,9Z-Octadecadienoylcarnitine, encoded by SLC22A5.
- Na+ [cytosol] + octadecenoylcarnitine(5) [cytosol] => Na+ [extracellular] + octadecenoylcarnitine(5) [extracellular]. Transport of L-Oleoylcarnitine, encoded by SLC22A5.
- Na+ [cytosol] + stearoylcarnitine [cytosol] => Na+ [extracellular] + stearoylcarnitine [extracellular]. Transport of O-Octadecanoyl-R-Carnitine, encoded by SLC22A5.
- L-palmitoylcarnitine [cytosol] + Na+ [cytosol] => Na+ [extracellular] + L-palmitoylcarnitine [extracellular]. Transport of L-Palmitoylcarnitine, encoded by SLC22A5.
- Na+ [cytosol] + palmitoleoyl-carnitine [cytosol] => Na+ [extracellular] + palmitoleoyl-carnitine [extracellular]. Transport of Palmitoleoyl-Carnitine, encoded by SLC22A5.
- 3alpha,12alpha-dihydroxy-5beta-cholanate [cytosol] + ATP [cytosol] + H2O [cytosol] => ADP [cytosol] + H+ [cytosol] + Pi [cytosol] + 3alpha,12alpha-dihydroxy-5beta-cholanate [extracellular]. Transport of Deoxycholate, encoded by ABCB11 or ABCC3 or ABCC11.
- ATP [cytosol] + H2O [cytosol] + taurodeoxycholate [cytosol] => ADP [cytosol] + H+ [cytosol] + Pi [cytosol] + taurodeoxycholate [extracellular]. Transport of Taurodeoxycholate, encoded by ABCB11 or ABCC3 or ABCC11.
- ATP [cytosol] + H2O [cytosol] + 5beta-cholestane-3alpha,7alpha,12alpha,24s,25-pentol [cytosol] => ADP [cytosol] + H+ [cytosol] + Pi [cytosol] + 5beta-cholestane-3alpha,7alpha,12alpha,24s,25-pentol [extracellular]. Transport of 5Beta-Cholestane-3Alpha, 7Alpha, 12Alpha, 24S, 25-Pentol, Active Transport, encoded by ABCB11 or ABCC3 or ABCC11.
- P-Cresol [extracellular] => P-Cresol [cytosol]. P-Cresol Uptake into the Liver, no gene assigned.
- 7alpha,12alpha-dihydroxycholest-4-en-3-one [cytosol] + ATP [cytosol] + H2O [cytosol] => ADP [cytosol] + H+ [cytosol] + Pi [cytosol] + 7alpha,12alpha-dihydroxycholest-4-en-3-one [extracellular]. Transport of 7Alpha, 12Alpha-Dihydroxycholest-4-En-3-One, Active Transport, encoded by ABCB11 or ABCC3 or ABCC11.
- H+ [extracellular] + Glycylleucine [extracellular] => H+ [cytosol] + Glycylleucine [cytosol]. Transport of Glycylleucine by the Apical Pept1 Amino Acid Transporters, encoded by SLC15A1.
- H2O + Glycylleucine => pmet_GLYLEUHYDROc in the cytosol. Hydrolysis of Glycylleucine (arm), encoded by DPEP1 or CNDP2.
- H2O [extracellular] => H2O [cytosol]. H2O Transport via Diffusion, encoded by AQP8 or AQP5 or AQP2 or AQP4 or AQP1 or MIP.
- H+ [extracellular] + Na+ [cytosol] => H+ [cytosol] + Na+ [extracellular]. Sodium Proton Antiporter (H:Na Is 1:1), encoded by SLC9A3 or SLC9A1 or SLC9A2 or SLC9A5 or SLC9A4.
- 1-Stearoylglycerophosphoethanolamine [extracellular] => 1-Stearoylglycerophosphoethanolamine [cytosol]. Transport of 1-Stearoylglycerophosphoethanolamine, Vescicular (EC 3.6.3.1), encoded by ABCC1 or ABCB1.
- ATP + H2O + 1-Stearoylglycerophosphoethanolamine => pmet_PESTE_HSABCt in the cytosol. Transport of 1-Stearoylglycerophosphoethanolamine (arm), encoded by ATP11A or ATP11C.
- 4-hydroxy-2-nonenal [cytosol] + ATP [cytosol] + H2O [cytosol] => ADP [cytosol] + H+ [cytosol] + Pi [cytosol] + 4-hydroxy-2-nonenal [extracellular]. Transport (ATP-Dependent) into Extracellular Space (EC 3.6.3.44), encoded by ABCC1.
- ATP [cytosol] + H2O [cytosol] + protoporphyrin [cytosol] => ADP [cytosol] + H+ [cytosol] + Pi [cytosol] + protoporphyrin [extracellular]. Transport by ABCg2 into Extracellular Space (EC 3.6.3.44), encoded by ABCG2.
- (18R)-HEPE [cytosol] + ATP [cytosol] + H2O [cytosol] => ADP [cytosol] + H+ [cytosol] + Pi [cytosol] + (18R)-HEPE [extracellular]. Transport (ATP-Dependent) into Extracellular Space (EC 3.6.3.44), encoded by ABCC1 or ABCC4.
- 5(S)-HEPE [cytosol] + ATP [cytosol] + H2O [cytosol] => ADP [cytosol] + H+ [cytosol] + Pi [cytosol] + 5(S)-HEPE [extracellular]. Transport (ATP-Dependent) into Extracellular Space, encoded by ABCC1 or ABCC4.
- 5,15-DiHETE [cytosol] + ATP [cytosol] + H2O [cytosol] => ADP [cytosol] + H+ [cytosol] + Pi [cytosol] + 5,15-DiHETE [extracellular]. Transport (ATP-Dependent) into Extracellular Space (EC 3.6.3.44), encoded by ABCC1 or ABCC4.
- 15-deoxy-prostaglandin J2 [cytosol] + ATP [cytosol] + H2O [cytosol] => ADP [cytosol] + H+ [cytosol] + Pi [cytosol] + 15-deoxy-prostaglandin J2 [extracellular]. Transport (ATP-Dependent) into Extracellular Space, encoded by ABCC1 or ABCC4.
- 11-dehydro-thromboxane B2 [cytosol] + ATP [cytosol] + H2O [cytosol] => ADP [cytosol] + H+ [cytosol] + Pi [cytosol] + 11-dehydro-thromboxane B2 [extracellular]. Transport (ATP-Dependent) into Extracellular Space (EC 3.6.3.44), encoded by ABCC1 or ABCC4.
- ATP [cytosol] + H2O [cytosol] + sphingosine-1-phosphate [cytosol] => ADP [cytosol] + H+ [cytosol] + Pi [cytosol] + sphingosine-1-phosphate [extracellular]. Export Mediated by ATP Binding Cassette (ABC) Transporters (EC 3.6.3.44), encoded by ABCC1 or ABCA1.
- Na+ [extracellular] + hexadecenoylcarnitine(9) [extracellular] => hexadecenoylcarnitine(9) [cytosol] + Na+ [cytosol]. Uptake via Octn2 Transporter into Extracellular Space, encoded by SLC1A5 or SLC22A5.
- ATP [cytosol] + H2O [cytosol] + Dopamine-4-O-Glucuronide [cytosol] => ADP [cytosol] + H+ [cytosol] + Pi [cytosol] + Dopamine-4-O-Glucuronide [extracellular]. Dopamine 4-O-Glucuronide Transport (EC 3.6.3.44), encoded by ABCC1.
- ATP [cytosol] + H2O [cytosol] + Dopamine-3-O-Glucuronide [cytosol] => ADP [cytosol] + H+ [cytosol] + Pi [cytosol] + Dopamine-3-O-Glucuronide [extracellular]. Dopamine 3-O-Glucuronide Transport (EC 3.6.3.44), encoded by ABCC1.
- 5-S-glutathionyl-L-dopa [cytosol] + ATP [cytosol] + H2O [cytosol] => ADP [cytosol] + H+ [cytosol] + Pi [cytosol] + 5-S-glutathionyl-L-dopa [extracellular]. Transport of 5-S-Glutathionyl-L-Dopa (EC 3.6.3.44), encoded by ABCC1 or RALBP1.
- 5-S-glutathionyl-dopamine [cytosol] + ATP [cytosol] + H2O [cytosol] => ADP [cytosol] + H+ [cytosol] + Pi [cytosol] + 5-S-glutathionyl-dopamine [extracellular]. Transport of 5-S-Glutathionyl-Dopamine (EC 3.6.3.44), encoded by ABCC1 or RALBP1.
- GA1 [extracellular] => GA1 [lysosome]. Ganglioside Ga1 (Asialo Gm1) Endocytosis, encoded by CTSA or GALNS or GLB1 or GM2A or NEU1 or PSAP.
- Galactosyl Glucosyl Ceramide [extracellular] => Galactosyl Glucosyl Ceramide [Golgi apparatus]. Lactosylceramide Endocytosis, no gene assigned.
- Ganglioside Gm1 [extracellular] => Ganglioside Gm1 [lysosome]. Ganglioside Gm1 Endocytosis, encoded by GLA or PSAP.
- ATP [cytosol] + H2O [cytosol] + Cholic acid-24glucuronide, CA-24G [cytosol] => ADP [cytosol] + H+ [cytosol] + Pi [cytosol] + Cholic acid-24glucuronide, CA-24G [extracellular]. Glucuronidated bile acid excretion (CA-24G), encoded by ABCC2 or ABCC3 or ABCG2.
- ATP [cytosol] + H2O [cytosol] + Chenodeoxycholic acid-24glucuronide, CDCA-24G [cytosol] => ADP [cytosol] + H+ [cytosol] + Pi [cytosol] + Chenodeoxycholic acid-24glucuronide, CDCA-24G [extracellular]. Glucuronidated bile acid excretion (CDCA-24G), encoded by ABCC2 or ABCB11 or ABCC3 or ABCG2.
- ATP [cytosol] + H2O [cytosol] + Chenodeoxycholic acid-3glucuronide, CDCA-3G [cytosol] => ADP [cytosol] + H+ [cytosol] + Pi [cytosol] + Chenodeoxycholic acid-3glucuronide, CDCA-3G [extracellular]. Glucuronidated bile acid excretion (CDCA-3G), encoded by ABCC2 or ABCB11 or ABCC3 or ABCG2.
- ATP [cytosol] + H2O [cytosol] + Deoxycholic acid-24glucuronide, CDA-24G [cytosol] => ADP [cytosol] + H+ [cytosol] + Pi [cytosol] + Deoxycholic acid-24glucuronide, CDA-24G [extracellular]. Glucuronidated bile acid excretion (DCA-24g), encoded by ABCC2 or ABCB11 or ABCC3 or ABCG2.
- ATP [cytosol] + H2O [cytosol] + Deoxycholic acid-3glucuronide, CDA-3G [cytosol] => ADP [cytosol] + H+ [cytosol] + Pi [cytosol] + Deoxycholic acid-3glucuronide, CDA-3G [extracellular]. Glucuronidated bile acid excretion (DCA-3G), encoded by ABCC2 or ABCB11 or ABCC3 or ABCG2.
- ATP [cytosol] + H2O [cytosol] + Hyocholic acid-24glucuronide, HCA-24G [cytosol] => ADP [cytosol] + H+ [cytosol] + Pi [cytosol] + Hyocholic acid-24glucuronide, HCA-24G [extracellular]. Glucuronidated bile acid excretion (HCA-24G), encoded by ABCC2 or ABCB11 or ABCC3 or ABCG2.
- ATP [cytosol] + H2O [cytosol] + Hyocholic acid-6glucuronide, HCA-6G [cytosol] => ADP [cytosol] + H+ [cytosol] + Pi [cytosol] + Hyocholic acid-6glucuronide, HCA-6G [extracellular]. Glucuronidated bile acid excretion (HCA-6G), encoded by ABCC2 or ABCB11 or ABCC3 or ABCG2.
- ATP [cytosol] + H2O [cytosol] + Hyodeoxycholic acid-24glucuronide, HDCA-24G [cytosol] => ADP [cytosol] + H+ [cytosol] + Pi [cytosol] + Hyodeoxycholic acid-24glucuronide, HDCA-24G [extracellular]. Glucuronidated bile acid excretion (HDCA-24G), encoded by ABCC2 or ABCB11 or ABCC3 or ABCG2.
- ATP [cytosol] + H2O [cytosol] + Hyodeoxycholic acid-6glucuronide, HDCA-6G [cytosol] => ADP [cytosol] + H+ [cytosol] + Pi [cytosol] + Hyodeoxycholic acid-6glucuronide, HDCA-6G [extracellular]. Glucuronidated bile acid excretion (HDCA-6G), encoded by ABCC2 or ABCB11 or ABCC3 or ABCG2.
- ATP [cytosol] + H2O [cytosol] + Lithocholic acid-24glucuronide, CDCA-24G [cytosol] => ADP [cytosol] + H+ [cytosol] + Pi [cytosol] + Lithocholic acid-24glucuronide, CDCA-24G [extracellular]. Glucuronidated bile acid excretion (LCA-24G), encoded by ABCC2 or ABCB11 or ABCC3 or ABCG2.
- ATP [cytosol] + H2O [cytosol] + Lithocholic acid-3glucuronide, CDCA-3G [cytosol] => ADP [cytosol] + H+ [cytosol] + Pi [cytosol] + Lithocholic acid-3glucuronide, CDCA-3G [extracellular]. Glucuronidated bile acid excretion (LCA-3G), encoded by ABCC2 or ABCB11 or ABCC3 or ABCG2.
- NH3 [extracellular] => NH3 [cytosol]. (reversible), encoded by RHAG.
- H2O [extracellular] => H2O [cytosol]. (reversible), encoded by AQP6 or SLC5A1 or AQP8 or AQP10 or AQP5 or AQP7 or AQP3 or AQP2 or AQP4 or AQP1.
- NH4+ [extracellular] => NH4+ [cytosol]. (reversible), encoded by RHAG.
- ATP [extracellular] => ATP [cytosol]. (reversible), no gene assigned.
- Na+ [cytosol] => Na+ [extracellular]. Sodium Transport (Uniport) (reversible), encoded by SLC5A1 or SLC5A5 or SLC5A3.
- Na+ [extracellular] + NH4+ [cytosol] => Na+ [cytosol] + NH4+ [extracellular]. Sodium/Ammonium Proton Antiporter (reversible), encoded by SLC9A3 or SLC9A1 or SLC9A2.
- H+ [cytosol] + NH4+ [extracellular] => H+ [extracellular] + NH4+ [cytosol]. Transport of Ammonium ion via Proton Antiport (reversible) (EC 2.7.4.6), encoded by RHAG or RHBG.
- 1.5 Na+ [cytosol] + Pi [cytosol] => 1.5 Na+ [extracellular] + Pi [extracellular]. Phosphate Transport In/Out via Na+ Symporter (reversible), encoded by SLC20A1 or SLC20A2.
- H2O [cytosol] => H2O [extracellular]. H2O Transport via Diffusion (reversible), encoded by AQP8 or AQP5 or AQP2 or AQP4 or AQP1 or MIP.
- H+ [cytosol] + Na+ [extracellular] => H+ [extracellular] + Na+ [cytosol]. Sodium Proton Antiporter (H:Na Is 1:1) (reversible), encoded by SLC9A3 or SLC9A1 or SLC9A2 or SLC9A5 or SLC9A4.
- VLDL => pmet_HMR_0006 in the extracellular. (arm), encoded by MGLL or ABHD12 or SDC1 or HSPG2 or ABHD6 or LPL.

Subsystem: Transport, extracellular